One subsystem of Path2Models BMID000000142361, a genome-scale metabolic model of Helicobacter pylori 2017: 2 reactions and 1 gene.
The model assigns no subsystems; reactions are grouped by the KEGG pathway of their KEGG reaction, so a group may be only a fragment of its pathway. Arrows are two-way because the pipeline did not curate directions.

1. L-Phenylalanine:2-oxoglutarate aminotransferase, EC 2.6.1.1, 2.6.1.24, 2.6.1.42, 2.6.1.5, 2.6.1.57, 2.6.1.58, 2.6.1.60, 2.6.1.7, 2.6.1.9
   2-oxoglutarate + L-phenylalanine <-> keto-phenylpyruvate + L-glutamate  (intracellular)
   Genes: hp2017_0660

2. L-phenylalanine:pyruvate aminotransferase, EC 2.6.1.58
   pyruvate + L-phenylalanine <-> keto-phenylpyruvate + L-alanine zwitterion  (intracellular)
   Genes: hp2017_0660

Subsystem: Tropane, piperidine and pyridine alkaloid biosynthesis